Nucleotides and nucleic acids in Bacillus subtilis subsp. subtilis str. 168
Subsystem of cl2_transposed_filled_constrained (YahyaFarooqi/AntiGEM), a genome-scale metabolic model of Bacillus subtilis subsp. subtilis str. 168. It holds 3 reactions and 5 genes.
The model file names no subsystems; reactions are grouped by the subsystem or pathway that their identifiers have in BiGG, VMH, KEGG or MetaCyc, so a group may be only a fragment of its pathway.

1. Phosphoribosylformylglycinamidine synthase (PRFGS_1), EC 6.3.5.3
   ATP + N2-Formyl-N1-(5-phospho-D-ribosyl)glycinamide + L-Glutamine + H2O → ADP + 2-(Formamido)-N1-(5-phospho-D-ribosyl)acetamidine + L-Glutamate + 2 H+ + Phosphate  (cytosol)
   Genes: purL [BSU06480] and purQ [BSU06470] and purS [BSU06460]
   Rhea 17132, 17129; MetaNetX MNXR138721

2. Phosphoribosylaminoimidazole synthetase (PRAIS_1), EC 6.3.3.1
   ATP + 2-(Formamido)-N1-(5-phospho-D-ribosyl)acetamidine → ADP + 5-amino-1-(5-phospho-D-ribosyl)imidazole + H+ + Phosphate  (cytosol)
   Genes: purM [BSU06500]
   Rhea 23033, 23032; MetaNetX MNXR138720

3. Uridylate kinase (dUMP) (URIDK2r_copy2), EC 2.7.4.13, 2.7.4.4, 2.7.4.9
   ATP + DUMP ⇌ ADP + DUDP  (cytosol)
   Genes: tmk [BSU00280]
   Rhea 30658, 30655; KEGG R02098; MetaNetX MNXR105160

Genes: purM, purL, purQ, purS, tmk